AGORA2 Actinomyces massiliensis 4401292: Fructose and mannose metabolism
Organism: Actinomyces massiliensis 4401292
13 reactions and 11 genes.

1. D-Fructose 1-Phosphate D-Glyceraldehyde-3-Phosphate-Lyase, EC 4.1.2.13
   D-Fructose 1-phosphate <=> Dihydroxyacetone phosphate + D-Glyceraldehyde  (cytosol)
   Genes: W5W_RS0100355 or W5W_RS0104325
   Rhea 30854; KEGG R02568; MetaNetX MNXR99460

2. L-fucose isomerase, EC 5.3.1.25
   L-fucose <=> L-fuculose  (cytosol)
   Genes: W5W_RS0114160
   MetaNetX MNXR2192

3. Hexokinase (D-Mannose:ATP), EC 2.7.1.1, 2.7.1.7
   ATP + D-Mannose => ADP + H+ + D-Mannose 6-phosphate  (cytosol)
   Rhea 11031; KEGG R01326; MetaNetX MNXR95795

4. Mannose-6-Phosphate Isomerase, EC 5.3.1.8
   D-Mannose 6-phosphate <=> D-Fructose 6-phosphate  (cytosol)
   Genes: W5W_RS0113085
   KEGG R01819; MetaNetX MNXR101382

5. Phosphomannomutase, EC 5.4.2.8
   D-Mannose 1-phosphate <=> D-Mannose 6-phosphate  (cytosol)
   Genes: W5W_RS0106825
   Rhea 11143; KEGG R01818; MetaNetX MNXR101729

6. Mannose-1-Phosphate Guanylyltransferase (GDP), EC 2.7.7.22
   GDP + H+ + D-Mannose 1-phosphate => GDP-alpha-D-mannose(2-) + phosphate  (cytosol)
   Genes: W5W_RS0106785
   Rhea 12908; KEGG R00883; MetaNetX MNXR101376

7. D-mannitol dehydrogenase, EC 1.1.1.67, 1.1.1.11
   D-Mannitol + NAD+ <=> D-Fructose + H+ + NADH  (cytosol)
   Genes: W5W_RS0105160
   MetaNetX MNXR79224

8. Hexokinase (D-Fructose:ATP), EC 2.7.1.1, 2.7.1.4
   ATP + D-Fructose => ADP + D-Fructose 6-phosphate + H+  (cytosol)
   KEGG R00867; MetaNetX MNXR100614

9. xylose isomerase, EC 5.3.1.5
   D-glucose <=> D-Fructose  (cytosol)
   Genes: W5W_RS0105500
   MetaNetX MNXR93649

10. L-rhamnose isomerase, EC 5.3.1.14
   L-Rhamnose <=> L-Rhamnulose  (cytosol)
   Genes: W5W_RS0100520
   MetaNetX MNXR4630

11. rhamnulokinase, EC 2.7.1.5
   ATP + L-Rhamnulose => ADP + H+ + L-Rhamnulose 1-phosphate  (cytosol)
   Genes: W5W_RS0100525 or W5W_RS0114165
   MetaNetX MNXR4631

12. D-Turanose transport via ABC system
   ATP [cytosol] + H2O [cytosol] + D-Turanose [extracellular space] => ADP [cytosol] + H+ [cytosol] + phosphate [cytosol] + D-Turanose [cytosol]

13. D-Turanose degradation
   H2O + D-Turanose => D-Fructose + D-glucose  (cytosol)

Genes: W5W_RS0100355, W5W_RS0104325, W5W_RS0114160, W5W_RS0106785, W5W_RS0113085, W5W_RS0105160, W5W_RS0106825, W5W_RS0100520, W5W_RS0100525, W5W_RS0114165, W5W_RS0105500